ROS detoxification in Escherichia coli KTE237
Subsystem of AGORA2 Escherichia coli KTE237, a genome-scale metabolic model of Escherichia coli KTE237, version 2.01. It holds 3 reactions and 11 genes.

reaction | equation | compartment | EC | gene rule | PMID
SPODM: Superoxide Dismutase | 2 H+ + 2 superoxide -> Hydrogen peroxide + O2 | cytosol | 1.15.1.1 | A199_RS01930 or (WP_000007283.1 or A199_RS14710) or A199_RS14760 or WP_001297064.1 or WP_001298528.1 | -
THIORDXi: hydrogen peroxide reductase (thioredoxin) | Hydrogen peroxide + Reduced thioredoxin -> 2 H2O + Oxidized thioredoxin | cytosol | 1.11.1.7 | WP_001551686.1 or WP_001267176.1 or A199_RS02605 | -
r0010: Hydrogen-Peroxide:Hydrogen-Peroxide Oxidoreductase Ec:1.11.1.6 | 2 Hydrogen peroxide -> 2 H2O + O2 | cytosol | 1.11.1.6 | (A199_RS14055 or A199_RS01715) or (A199_RS01715 or A199_RS14055) | -

Genes: A199_RS01930, WP_000007283.1, A199_RS14710, A199_RS14760, WP_001297064.1, WP_001298528.1, WP_001551686.1, WP_001267176.1, A199_RS02605, A199_RS14055, A199_RS01715